644_or_mb1_mdr_rdr_dp_mb2_lib_bz_fix (JorgeAEP/JorgeEspejel_MasterThesis): Central Metabolism
Organism: an organism or community that the file does not name
5 reactions and 7 genes.
The model file names no subsystems; reactions are grouped by the subsystem or pathway that their identifiers have in BiGG, VMH, KEGG or MetaCyc, so a group may be only a fragment of its pathway.

1. 1,3-propanediol dehydrogenase, EC 1.1.1.202
   3-Hydroxypropanal + H+ + NADH ⇌ 1,3-Propanediol + NAD+  (cytosol)
   Genes: JMCDPC_03241

2. Glycerol-3-phosphate dehydrogenase (FAD), EC 1.1.5.3, 1.1.99.5
   FAD + Glycerol 3-phosphate ⇌ Dihydroxyacetone phosphate + FADH2  (cytosol)
   Genes: JMCDPC_02040 or JMCDPC_04848

3. Inositol 2-dehydrogenase, EC 1.1.1.18
   Myo-Inositol + NAD+ → 2-Inosose + H+ + NADH  (cytosol)
   Genes: JMCDPC_00475 or JMCDPC_03507

4. 3-oxoacid CoA-transferase (Succinyl-CoA: acetoacetate), EC 2.8.3.5
   Acetoacetate + Succinyl-CoA ⇌ Acetoacetyl-CoA + Succinate  (cytosol)
   Genes: JMCDPC_02704 or (JMCDPC_02703 and JMCDPC_02704)

5. Vinylacetyl-CoA Delta-isomerase, EC 5.3.3.3
   Vinylacetyl-CoA ⇌ Crotonoyl-CoA  (cytosol)